Path2Models BMID000000141835: Aminobenzoate degradation
Organism: Gallibacterium anatis (strain UMN179)
4 reactions and 5 genes.
The model assigns no subsystems; reactions are grouped by the KEGG pathway of their KEGG reaction, so a group may be only a fragment of its pathway. Arrows are two-way because the pipeline did not curate directions.

reaction | equation | compartment | EC | gene rule | PMID
MNXR1863_i: (S)-3-Hydroxybutanoyl-CoA hydro-lyase | H2O + crotonoyl-CoA(4-) ⇌ (S)-3-hydroxybutanoyl-CoA(4-) | intracellular | 4.2.1.-, 4.2.1.116, 4.2.1.17, 4.2.1.55 | UMN179_01473 | -
MNXR6332_i: 4-Nitrophenyl phosphate phosphohydrolase | H2O + 4-nitrophenyl phosphate ⇌ H(+) + 4-nitrophenolate + phosphate | intracellular | 3.1.3.1, 3.1.3.2, 3.1.3.41 | UMN179_00454 or UMN179_01194 or UMN179_02091 | -
MNXR59251_i: Benzoyl phosphate phosphohydrolase | H2O + Benzoyl phosphate ⇌ 2 H(+) + benzoate + phosphate | intracellular | 3.6.1.7 | UMN179_00284 | -
MNXR9744_i: benzoate:CoA ligase (AMP-forming) | diphosphate(3-) + AMP + benzoyl-CoA ⇌ CoA + benzoate + ATP | intracellular | 6.2.1.25 | - | -